Desulfovibrio_1 (cgj-tang/MAMBO_MCMC_run), a genome-scale metabolic model of Nitratidesulfovibrio vulgaris DP4: subsystems with one or two reactions
The model file names no subsystems; reactions are grouped by the subsystem or pathway that their identifiers have in BiGG, VMH, KEGG or MetaCyc, so a group may be only a fragment of its pathway.

Biosynthesis of siderophore group nonribosomal peptides
- H2O + Isochorismate => Pyruvate + 2,3-Dihydroxy-2,3-dihydrobenzoate in the cytosol_0. Isochorismate pyruvate-hydrolase (EC 3.3.2.1), encoded by fig|391774.8.peg.326.

Flavone and flavonol biosynthesis
- UDP-apiose + Cosmetin <=> UDP + Apiin in the cytosol_0. UDP apiose apigenin 7 O beta D glucoside 2 O beta D apiofuranosyltransferase (EC 2.4.2.25), encoded by fig|391774.8.peg.2469.

superpathway of purines degradation in plants
- H2O + H+ + Guanosine <=> NH3 + Xanthosine in the cytosol_0. Guanosine aminohydrolase (EC 3.5.4.15), encoded by fig|391774.8.peg.3065.

glycerol-3-phosphate to cytochrome bo oxidase electron transfer
- Glycerol-3-phosphate + Ubiquinone-8 => Glycerone-phosphate + Ubiquinol-8 in the cytosol_0. sn glycerol 3 phosphate ubiquinone 8 oxidoreductase (EC 1.1.5.3, 1.1.99.5), encoded by (fig|391774.8.peg.1427) and (fig|391774.8.peg.1426).
- Glycerol-3-phosphate + 2-Demethylmenaquinone 8 => Glycerone-phosphate + 2-Demethylmenaquinol 8 in the cytosol_0. anaerobic glycerol 3 phosphate dehydrogenase (EC 1.1.5.3, 1.1.99.5), encoded by (fig|391774.8.peg.1426) and (fig|391774.8.peg.1427).

Ethylbenzene degradation
- H2O + 2-Hydroxy-6-oxo-octa-2,4-dienoate <=> H+ + Propionate + Oxopent-4-enoate in the cytosol_0. 2-Hydroxy-6-oxo-octa-2,4-dienoate acylhydrolase (EC 3.7.1.-), encoded by fig|391774.8.peg.374.

(aminomethyl)phosphonate degradation
- H2O + PPi => 2 Phosphate + H+ in the cytosol_0. diphosphate phosphohydrolase (EC 3.6.1.1), encoded by fig|391774.8.peg.1703.

Phosphonate and phosphinate metabolism
- CTP + Ciliatine <=> PPi + H+ + CMPciliatine in the cytosol_0. CTP:ethanolamine-phosphate cytidylyltransferase (EC 2.7.7.14), encoded by fig|391774.8.peg.1412.

Carbon fixation pathways in prokaryotes
- (3S)-Citryl-CoA <=> Acetyl-CoA + Oxaloacetate + H+ in the cytosol_0. 3S citryl CoA oxaloacetate lyase acetyl CoA forming (EC 4.1.3.34), encoded by fig|391774.8.peg.2837.
- Fumarate + FADH2 => FAD + Succinate + H+ in the cytosol_0. Succinate:(acceptor) oxidoreductase (EC 1.3.99.1), encoded by unknown gene and ((fig|391774.8.peg.762) or (fig|391774.8.peg.282)) and (fig|391774.8.peg.283).

Sulfur metabolism
- APS + FADH2 => FAD + AMP + 2 H+ + Sulfite in the cytosol_0. AMP sulfite acceptor oxidoreductase adenosine 5 phosphosulfate forming (EC 1.8.99.2), encoded by ((fig|391774.8.peg.429) or (fig|391774.8.peg.2360)) and ((fig|391774.8.peg.428) or (fig|391774.8.peg.2359)).

glycerol degradation I
- Glycerol [cytosol_0] <=> Glycerol [extracellular_0]. glycerol transport in/out via diffusion reversible, encoded by fig|391774.8.peg.409.

citrate lyase activation
- ATP + Dephospho-CoA <=> Adenine + 2'-(5''-triphosphoribosyl)-3'-dephospho-CoA in the cytosol_0. ATP 3 dephospho CoA 5 triphosphoribosyltransferase (EC 2.4.2.52, 2.7.8.25), encoded by (fig|391774.8.peg.1899) or (fig|391774.8.peg.2181).

Clavulanic acid biosynthesis
- L-Arginine + Glyceraldehyde3-phosphate <=> Phosphate + H+ + L-N2-(2-Carboxyethyl)arginine in the cytosol_0. rxn03762 (EC 2.5.1.66), encoded by fig|391774.8.peg.287.

Synthesis and degradation of ketone bodies
- H2O + Acetyl-CoA + Acetoacetyl-CoA => CoA + H+ + HMG-CoA in the cytosol_0. acetyl CoA acetoacetyl CoA C acetyltransferase thioester hydrolysing carboxymethyl forming (EC 2.3.3.10, 4.1.3.5), encoded by fig|391774.8.peg.140.

Ether lipid metabolism
- CMP + 2 H+ + Plasmenylethanolamine <=> CDPethanolamine + 1-Alkenyl-2-acylglycerol in the cytosol_0. rxn07261 (EC 2.7.8.1), encoded by fig|391774.8.peg.923.
- CDPethanolamine + 1-Alkyl-2-acylglycerol <=> CMP + 2 H+ + 1-Alkyl-2-acylglycerophosphoethanolamine in the cytosol_0. CDPethanolamine 1 alkyl 2 acylglycerol ethanolaminephosphotransferase (EC 2.7.8.1), encoded by fig|391774.8.peg.923.

succinoglycan biosynthesis
- UDP-galactose + Undecaprenylphosphate <=> UMP + alpha-D-Galactosyl-diphosphoundecaprenol in the cytosol_0. UDP galactose:undecaprenyl-phosphate galactose phosphotransferase (EC 2.7.8.6), encoded by fig|391774.8.peg.2914.

Aminobenzoate degradation
- H2O + Dihydrophloroglucinol <=> H+ + 3-Hydroxy-5-oxohexanoate in the cytosol_0. rxn07622 (EC 3.7.1.-), encoded by fig|391774.8.peg.374.
- H+ + 4-Hydroxybenzoate <=> CO2 + Phenol in the cytosol_0. 4 hydroxybenzoate carboxy lyase phenol forming (EC 4.1.1.61), encoded by fig|391774.8.peg.558.

Indole alkaloid biosynthesis
- S-Adenosyl-L-methionine + 16-Methoxy-2,3-dihydro-3-hydroxytabersonine <=> S-Adenosyl-homocysteine + H+ + Deacetoxyvindoline in the cytosol_0. S Adenosyl L methionine 16 methoxy 2 3 dihydro 3 hydroxytabersonine N methyltransferase (EC 2.1.1.99), encoded by fig|391774.8.peg.980.

DDT degradation
- H2O + 6-Oxo-2-hydroxy-7-(4'-chlorophenyl)-3,8,8-trichloroocta-2E,4E,7E- trienoate <=> H+ + 2-(4'-Chlorophenyl)-3,3-dichloropropenoate + 2-Hydroxy-3-chloropenta-2,4-dienoate in the cytosol_0. rxn06905 (EC 3.7.1.-), encoded by fig|391774.8.peg.374.

superoxide radicals degradation
- 2 H+ + 2 O2- => O2 + H2O2 in the cytosol_0. Superoxide:superoxide oxidoreductase (EC 1.15.1.1), encoded by fig|391774.8.peg.1013.

superpathway of chorismate metabolism
- H2O + GTP => Formate + H+ + 7,8-Dihydroneopterin 3'-triphosphate in the cytosol_0. GTP 7,8-8,9-dihydrolase (EC 3.5.4.16), encoded by (fig|391774.8.peg.644) or (fig|391774.8.peg.2730).
- 1-4-Dihydroxy-2-naphthoate + Farnesylfarnesylgeraniol => CO2 + PPi + 2-Demethylmenaquinol 8 in the cytosol_0. 1,4-dihydroxy-2-naphthoate octaprenyltransferase (EC 2.5.1.74), encoded by unknown gene.

rubber biosynthesis
- Isopentenyldiphosphate + Farnesyldiphosphate => PPi + H+ + trans,trans,cis-Geranylgeranyl diphosphate in the cytosol_0. Farnesyl diphosphate Isopentenyl diphosphate farnesyl cistransferase (EC 2.5.1.-), encoded by fig|391774.8.peg.2335.

beta-Alanine metabolism
- beta-Alanyl-CoA <=> NH3 + Acrylyl-CoA in the cytosol_0. beta alanyl CoA ammonia lyase acryloyl CoA forming (EC 4.3.1.6), encoded by fig|391774.8.peg.2113.
- ATP + beta-Alanine + Pantoate => PPi + AMP + 2 H+ + PAN in the cytosol_0. Pantoate beta alanine ligase AMP forming (EC 6.3.2.1), encoded by fig|391774.8.peg.978.

Lipid A-core biosynthesis (E. coli K-12)
- 3 H+ + kdo2-lipid a + ADP-L-glycero-D-manno-heptose => ADP + heptosyl-kdo2-lipidA in the cytosol_0. heptosyltransferase I (LPS core synthesis) (EC 2.4.-.-), encoded by unknown gene.
- ADP-L-glycero-D-manno-heptose + heptosyl-kdo2-lipidA <=> ADP + heptosyl-heptosyl-kdo2-lipidA in the cytosol_0. heptosyltransferase II (LPS core synthesis) (EC 2.-.-.-), encoded by (fig|391774.8.peg.2152) or (fig|391774.8.peg.1410) or (fig|391774.8.peg.2019).

sophoraflavanone G biosynthesis
- DMAPP + Leachianone G <=> PPi + H+ + Sophoraflavanone G in the cytosol_0. dimethylallyl-diphosphate:leachianone-G 2''-dimethylallyltransferase (EC 2.5.1.71), encoded by fig|391774.8.peg.1806.

Polyketide sugar unit biosynthesis
- dTDP-4-oxo-2,6-dideoxy-D-glucose <=> dTDP-4-oxo-2,6-dideoxy-L-mannose in the cytosol_0. dTDP-4-oxo-2,6-dideoxy-D-glucose 3,5-epimerase (EC 5.1.3.-), encoded by fig|391774.8.peg.197.

Tropane, piperidine and pyridine alkaloid biosynthesis
- Acetyl-CoA + Pseudotropine <=> CoA + Acetylpseudotropine in the cytosol_0. acetyl-CoA:pseudotropine O-acetyltransferase (EC 2.3.1.186), encoded by fig|391774.8.peg.2562.

glycerol degradation V
- Phosphoenolpyruvate + Glycerone <=> Pyruvate + Glycerone-phosphate in the cytosol_0. Phosphoenolpyruvate:glycerone phosphotransferase (EC 2.7.1.121), encoded by (fig|391774.8.peg.2221) or (fig|391774.8.peg.2221) or (fig|391774.8.peg.2221) or (fig|391774.8.peg.2222) or (fig|391774.8.peg.2221) or (fig|391774.8.peg.2223).

Fatty Acid Degradation
- NAD + 1-Alcohol <=> NADH + H+ + RCHO in the cytosol_0. primary_alcohol:NAD+ oxidoreductase (EC 1.1.1.1, 1.1.1.71), encoded by (fig|391774.8.peg.1026) or (fig|391774.8.peg.1016) or (fig|391774.8.peg.651).

Selenocompound metabolism
- H2O + Selenomethionine <=> NH3 + 2-Oxobutyrate + Methaneselenol in the cytosol_0. Selenomethionine methanethiol-lyase (deaminating) (EC 4.4.1.1, 4.4.1.11), encoded by fig|391774.8.peg.784.
- H2O + ATP + Selenide <=> Phosphate + AMP + 2 H+ + Selenophosphate in the cytosol_0. ATP:selenide, water phosphotransferase (EC 2.7.9.3), encoded by fig|391774.8.peg.1948.

superpathway of phospholipid biosynthesis II (plants)
- CTP + N-Methylethanolamine phosphate <=> PPi + CDP-N-methylethanolamine in the cytosol_0. CTP:N-methylethanolamine-phosphate cytidylyltransferase (EC 2.7.7.57), encoded by fig|391774.8.peg.1832.

ATP biosynthesis
- ADP [cytosol_0] + Phosphate [cytosol_0] + 4 H+ [extracellular_0] <=> H2O [cytosol_0] + ATP [cytosol_0] + 3 H+ [cytosol_0]. F1 ATPase (EC 3.6.3.14, 7.1.2.2), encoded by (fig|391774.8.peg.2420) and (fig|391774.8.peg.2419) and unknown gene and (fig|391774.8.peg.2282) and (fig|391774.8.peg.2421) and (fig|391774.8.peg.2423) and unknown genes and (fig|391774.8.peg.2422).

adenosylcobalamin biosynthesis II (aerobic)
- S-Adenosyl-L-methionine + UroporphyrinogenIII <=> S-Adenosyl-homocysteine + H+ + Precorrin 1 in the cytosol_0. S-adenosyl-L-methionine:uroporphyrinogen-III C-methyltransferase (EC 2.1.1.107), encoded by fig|391774.8.peg.2462.
- S-Adenosyl-L-methionine + Precorrin 1 <=> S-Adenosyl-homocysteine + Precorrin 2 in the cytosol_0. S-adenosyl-L-methionine:precorrin-1 C-methyltransferase (EC 2.1.1.107), encoded by fig|391774.8.peg.2462.

D-Alanine metabolism
- L-Alanine <=> D-Alanine in the cytosol_0. alanine racemase (EC 5.1.1.1), encoded by fig|391774.8.peg.2246.
- ATP + 2 D-Alanine => ADP + Phosphate + H+ + Ala-Ala in the cytosol_0. D-AlanineD-Alanine ligase (ADP-forming) (EC 6.3.2.4), encoded by unknown gene.

Dioxin degradation
- H2O + 2-Hydroxy-6-oxo-(2'-aminophenyl)-hexa-2,4-dienoate <=> H+ + Anthranilate + Oxopent-4-enoate in the cytosol_0. 2-Hydroxy-6-oxo-(2'-aminophenyl)-hexa-2,4-dienoate benzoylhydrolase (EC 3.7.1.-, 3.7.1.13), encoded by fig|391774.8.peg.374.

Caprolactam degradation
- H2O + O2 + Cyclohexanamine <=> NH3 + H2O2 + Cyclohexanone in the cytosol_0. Cyclohexylamine:oxygen oxidoreductase (deaminating) (EC 1.4.3.12), encoded by (fig|391774.8.peg.1554) or (fig|391774.8.peg.446).

aerobic respiration I (cytochrome c)
- NADH + H+ + Ubiquinone-8 => NAD + Ubiquinol-8 in the cytosol_0. dihydronicotinamide adenine dinucleotide coenzyme Q reductase (EC 1.6.5.2, 1.6.5.3, 1.6.5.9), encoded by (fig|391774.8.peg.2102) or (fig|391774.8.peg.1913).
- Succinate + Ubiquinone-8 <=> Fumarate + Ubiquinol-8 in the cytosol_0. fumarate reductase complex ie FRD involved in anaerobic respiration repressed in aerobic respiration (EC 1.3.5.1, 1.3.99.1), encoded by (fig|391774.8.peg.283) or (((fig|391774.8.peg.762) or (fig|391774.8.peg.282)) and (fig|391774.8.peg.283)).

L-methionine degradation II
- L-Methionine <=> MTTL + 2-Aminobut-2-enoate in the cytosol_0. L-methionine methanethiol-lyase (EC 4.4.1.11), encoded by fig|391774.8.peg.784.

Xylene degradation
- H2O + 2-Hydroxy-6-oxo-7-methylocta-2,4-dienoate <=> H+ + Oxopent-4-enoate + Isobutyrate in the cytosol_0. 2-Hydroxy-6-oxo-7-methylocta-2,4-dienoate acylhydrolase (EC 3.7.1.-), encoded by fig|391774.8.peg.374.
- Acetate + H+ + Oxopent-4-enoate <=> H2O + 2-Hydroxy-6-oxo-hept-2,4-dienoate in the cytosol_0. 2-hydroxymuconic semi-aldehyde (m-xylene) (EC 3.7.1.-), encoded by fig|391774.8.peg.374.

Carotenoid biosynthesis
- Violaxanthin <=> Neoxanthin in the cytosol_0. violaxanthin-neoxanthin isomerase (epoxide-opening) (EC 5.3.99.9), encoded by fig|391774.8.peg.601.
- 9'-cis-Neoxanthin <=> 9-cis-Violaxanthin in the cytosol_0. violaxanthin neoxanthin isomerase epoxide opening (EC 5.3.99.9), encoded by fig|391774.8.peg.601.

Cyanoamino acid metabolism
- (Z)-Phenylacetaldehyde oxime <=> H2O + Benzyl cyanide in the cytosol_0. (Z)-phenylacetaldehyde-oxime hydro-lyase (EC 4.99.1.7), encoded by fig|391774.8.peg.2246.

Metabolism of xenobiotics by cytochrome P450
- NADH + H+ + Chloral hydrate <=> H2O + NAD + Trichloroethanol in the cytosol_0. Trichloroethanol:NAD+ oxidoreductase (EC 1.1.1.1), encoded by (fig|391774.8.peg.1026) or (fig|391774.8.peg.651) or (fig|391774.8.peg.1016).

Glycosphingolipid biosynthesis - ganglio series
- CMP-N-acetylneuraminate + GM3 <=> CMP + H+ + GD3 in the cytosol_0. CMP N acetylneuraminate alpha N acetylneuraminyl 2 3 beta D galactoside alpha 2 8 N acetylneuraminyltransferase (EC 2.4.99.8), encoded by fig|391774.8.peg.1931.

Zeatin biosynthesis
- ATP + DMAPP <=> PPi + H+ + Isopentenyl-ATP in the cytosol_0. 2-Isopentenyl-diphosphate:ATP delta2-isopentenyltransferase (EC 2.5.1.-, 2.5.1.112), encoded by fig|391774.8.peg.1997.
- ADP + DMAPP <=> PPi + H+ + Isopentenyl-ADP in the cytosol_0. 2-Isopentenyl-diphosphate:ADP delta2-isopentenyltransferase (EC 2.5.1.-, 2.5.1.112), encoded by fig|391774.8.peg.1997.

long-chain fatty acid activation
- ATP + CoA + ocdca => PPi + AMP + H+ + strcoa in the cytosol_0. acyl coenzyme A ligase (EC 6.2.1.3), encoded by (fig|391774.8.peg.473) or (fig|391774.8.peg.1834) or (fig|391774.8.peg.419).
- ATP + CoA + Myristic acid => PPi + AMP + H+ + Myristoyl-CoA in the cytosol_0. acyl coenzyme A ligase (EC 6.2.1.3), encoded by (fig|391774.8.peg.419) or (fig|391774.8.peg.1834) or (fig|391774.8.peg.473).

L-lysine biosynthesis V
- NADPH + H+ + N2-Acetyl-L-aminoadipyl-delta-phosphate => NADP + Phosphate + N2-Acetyl-L-aminoadipate semialdehyde in the cytosol_0. rxn04658 (EC 1.2.1.-), encoded by fig|391774.8.peg.491.

Sesquiterpenoid and triterpenoid biosynthesis
- Farnesyldiphosphate <=> PPi + H+ + alpha-Farnesene in the cytosol_0. 2E 6E farnesyl diphosphate lyase 3E 6E alpha farnesene forming (EC 4.2.3.46), encoded by fig|391774.8.peg.2308.

Drug metabolism - other enzymes
- PRPP + 5-FU <=> PPi + 5-Fluorouridine monophosphate in the cytosol_0. 5 fluorouridine monophosphate diphosphate phospho alpha D ribosyl transferase (EC 2.4.2.10), encoded by fig|391774.8.peg.3018.
- H2O + H+ + 5'-Deoxy-5-fluorocytidine <=> NH3 + Doxifluridine in the cytosol_0. 5'-deoxy-5-fluorocytidine aminohydrolase (EC 3.5.4.5), encoded by fig|391774.8.peg.2874.

sedoheptulose bisphosphate bypass
- ATP + Sedoheptulose7-phosphate <=> ADP + H+ + Sedoheptulose 1,7-bisphosphate in the cytosol_0. ATP:Sedoheptulose 7-phosphate 1-phosphotransferase (EC 2.7.1.11), encoded by fig|391774.8.peg.1364.

L-cysteine degradation III
- HCN + Mercaptopyruvate <=> Pyruvate + H+ + Thiocyanate in the cytosol_0. 3-mercaptopyruvate:cyanide sulfurtransferase (EC 2.8.1.2), encoded by fig|391774.8.peg.874.

superpathway of purine nucleotides de novo biosynthesis II
- ATP + Formate + GAR => ADP + Phosphate + H+ + N-Formyl-GAR in the cytosol_0. glycinamide ribonucleotide transformylase (EC 2.1.2.-), encoded by fig|391774.8.peg.2472.

2'-deoxymugineic acid phytosiderophore biosynthesis
- 3 S-Adenosyl-L-methionine <=> 4 H+ + 3 5-Methylthioadenosine + Nicotianamine in the cytosol_0. S adenosyl L methionine S adenosyl L methionine 3 amino 3 carboxypropyltransferase (EC 2.5.1.43), encoded by fig|391774.8.peg.2527.

L-leucine degradation I
- NAD + CoA + 4MOP => NADH + CO2 + Isovaleryl-CoA in the cytosol_0. 4 methyl 2 oxopentanoate NAD oxidoreductase CoA mehtylpropanoylating (EC 1.2.1.25), encoded by unknown gene.

L-isoleucine degradation I
- NAD + CoA + 3MOP => NADH + CO2 + 2-Methylbutyryl-CoA in the cytosol_0. S 3 methyl 2 oxopentanoate NAD 2 oxidoreductase CoA methylbutanoylating (EC 1.2.1.-, 1.2.1.25), encoded by unknown gene.

superpathway of (Kdo)2-lipid A biosynthesis
- D-Ribulose5-phosphate => D-Arabinose5-phosphate in the cytosol_0. D arabinose 5 phosphate aldose ketose isomerase (EC 5.3.1.13), encoded by unknown gene.